Glycine and Serine Metabolism in Escherichia coli str. K-12 substr. MG1655
Subsystem of m9-EX_ac_e:3.33-deletion_CraContext_Model (extrevaro/e-merlin), a genome-scale metabolic model of Escherichia coli str. K-12 substr. MG1655. It holds 9 reactions and 12 genes.
The model file names no subsystems; reactions are grouped by the subsystem or pathway that their identifiers have in BiGG, VMH, KEGG or MetaCyc, so a group may be only a fragment of its pathway.

1. Glycerate kinase (GLYCK2), EC 2.7.1.165, 2.7.1.31
   ATP C10H12N5O13P3 + (R)-Glycerate => ADP C10H12N5O10P2 + D-Glycerate 2-phosphate + H+  (cytosol)
   Genes: garK [b3124]

2. Phosphoglycerate dehydrogenase (PGCD), EC 1.1.1.95
   3-Phospho-D-glycerate + NAD+ => 3-Phosphohydroxypyruvate + H+ + NADH  (cytosol)
   Genes: serA [b2913]

3. Phosphoserine transaminase (PSERT), EC 2.6.1.52
   3-Phosphohydroxypyruvate + L-Glutamate => 2-Oxoglutarate + O-Phospho-L-serine  (cytosol)
   Genes: serC [b0907]

4. Phosphoserine phosphatase (L-serine) (PSP_L), EC 3.1.3.3
   H2O + O-Phospho-L-serine => Phosphate + L-Serine  (cytosol)
   Genes: serB [b4388]

5. Glycine hydroxymethyltransferase, reversible (GHMT2r), EC 2.1.2.1
   5,6,7,8-Tetrahydrofolate + L-Serine <=> Glycine + H2O + 5,10-Methylenetetrahydrofolate  (cytosol)
   Genes: glyA [b2551]

6. Glycine C-acetyltransferase (GLYAT), EC 2.3.1.29, 2.3.1.37
   Acetyl-CoA + Glycine <=> L-2-Amino-3-oxobutanoate + CoA  (cytosol)
   Genes: kbl [b3617]

7. L-serine deaminase (SERD_L), EC 4.3.1.15, 4.3.1.17, 4.3.1.19
   L-Serine => Ammonium + Pyruvate  (cytosol)
   Genes: sdaA [b1814] or sdaB [b2797] or tnaA [b3708] or tdcG [b4471]

8. Phospho-L-serine phosphatase (periplasmic) (PSP_Lpp), EC 3.1.3.3
   H2O + O-Phospho-L-serine => Phosphate + L-Serine  (periplasm)
   Genes: aphA [b4055]

9. L-threonine dehydrogenase (THRD), EC 1.1.1.103
   NAD+ + L-Threonine => L-2-Amino-3-oxobutanoate + H+ + NADH  (cytosol)
   Genes: tdh [b3616]

Genes: glyA, kbl, garK, serA, serC, serB, aphA, sdaA, sdaB, tnaA, tdcG, tdh